saponin biosynthesis II in an organism or community that the file does not name
Subsystem of Mada106 (Talon-Jost/SynCom), a genome-scale metabolic model of an organism or community that the file does not name. It holds 20 reactions and 1 gene.

reaction | equation | compartment | EC | gene rule | PMID
rxn01697_c0: UDPglucuronate beta-D-glucuronosyltransferase(acceptor-unspecific) | UDPglucuronate + Estrone ⇌ UDP + Estrone glucuronide | cytosol | 2.4.1.17 | gnl_DSMZ_unitig_0_quiver_consensus_2146818_2147885 | -
rxn01721_c0: UDPglucuronate beta-D-glucuronosyltransferase(acceptor-unspecific) | 2 H+ + 2 UDPglucuronate + Bilirubin → 2 UDP + Bilirubin-bisglucuronoside | cytosol | 2.4.1.17 | gnl_DSMZ_unitig_0_quiver_consensus_2146818_2147885 | -
rxn01795_c0: UDPglucuronate beta-D-glucuronosyltransferase(acceptor-unspecific) | UDPglucuronate + Androsterone ⇌ UDP + Androsterone glucuronide | cytosol | 2.4.1.17 | gnl_DSMZ_unitig_0_quiver_consensus_2146818_2147885 | -
rxn01812_c0: 17beta-hydroxysteroid UDP-glucuronosyltransferase | UDPglucuronate + Testosterone ⇌ UDP + Testosterone glucuronide | cytosol | 2.4.1.17 | gnl_DSMZ_unitig_0_quiver_consensus_2146818_2147885 | -
rxn02078_c0: rxn02078 | H+ + UDPglucuronate + Tretin M → UDP + Retinoyl glucuronide | cytosol | 2.4.1.17 | gnl_DSMZ_unitig_0_quiver_consensus_2146818_2147885 | -
rxn02217_c0: UDPglucuronate beta-D-glucuronosyltransferase(acceptor-unspecific) | UDPglucuronate + Estradiol ⇌ UDP + Estradiol-17beta 3-glucuronide | cytosol | 2.4.1.17 | gnl_DSMZ_unitig_0_quiver_consensus_2146818_2147885 | -
rxn03024_c0: UDPglucuronate beta-D-glucuronosyltransferase(acceptor-unspecific) | UDPglucuronate + Etiocholan-3alpha-ol-17-one ⇌ UDP + Etiocholan-3alpha-ol-17-one 3-glucuronide | cytosol | 2.4.1.17 | gnl_DSMZ_unitig_0_quiver_consensus_2146818_2147885 | -
rxn03025_c0: UDPglucuronate beta-D-glucuronosyltransferase(acceptor-unspecific) | UDPglucuronate + 2-Methoxyestrone ⇌ UDP + 2-Methoxyestrone 3-glucuronide | cytosol | 2.4.1.17 | gnl_DSMZ_unitig_0_quiver_consensus_2146818_2147885 | -
rxn03026_c0: UDPglucuronate beta-D-glucuronosyltransferase(acceptor-unspecific) | UDPglucuronate + 2-Methoxyestradiol-17beta ⇌ UDP + 2-Methoxy-estradiol-17beta 3-glucuronide | cytosol | 2.4.1.17 | gnl_DSMZ_unitig_0_quiver_consensus_2146818_2147885 | -
rxn03202_c0: UDPglucuronate beta-D-glucuronosyltransferase(acceptor-unspecific) | UDPglucuronate + Estriol ⇌ UDP + 16-Glucuronide-estriol | cytosol | 2.4.1.17 | gnl_DSMZ_unitig_0_quiver_consensus_2146818_2147885 | -
rxn04909_c0: UDP-glucuronate beta-D-glucuronosyltransferase | UDPglucuronate + Trichloroethanol ⇌ UDP + Urochloralic acid | cytosol | 2.4.1.17 | gnl_DSMZ_unitig_0_quiver_consensus_2146818_2147885 | -
rxn11787_c0: rxn11787 | UDPglucuronate + SN-38 ⇌ UDP + SN-38G | cytosol | 2.4.1.17 | gnl_DSMZ_unitig_0_quiver_consensus_2146818_2147885 | -
rxn11789_c0: rxn11789 | UDPglucuronate + Codeine ⇌ UDP + Codeine-6-glucuronide | cytosol | 2.4.1.17 | gnl_DSMZ_unitig_0_quiver_consensus_2146818_2147885 | -
rxn11790_c0: rxn11790 | UDPglucuronate + Morphine ⇌ UDP + Morphine-3-glucuronide | cytosol | 2.4.1.17 | gnl_DSMZ_unitig_0_quiver_consensus_2146818_2147885 | -
rxn11791_c0: rxn11791 | UDPglucuronate + Morphine ⇌ UDP + Morphine-6-glucuronide | cytosol | 2.4.1.17 | gnl_DSMZ_unitig_0_quiver_consensus_2146818_2147885 | -
rxn14014_c0: UDPglucuronate beta-D-glucuronosyltransferase (acceptor-unspecific) | UDPglucuronate + ROH ⇌ UDP + Glucuronide | cytosol | 2.4.1.17 | gnl_DSMZ_unitig_0_quiver_consensus_2146818_2147885 | -
rxn14144_c0: UDP-glucuronate glucuronohydrolase | H2O + UDPglucuronate → UDP + Glucuronate | cytosol | 2.4.1.17 | gnl_DSMZ_unitig_0_quiver_consensus_2146818_2147885 | -
rxn15770_c0: UDP-glucuronate glucuronohydrolase | H2O + UDPglucuronate → UDP + beta-D-Glucuronic acid | cytosol | 2.4.1.17 | gnl_DSMZ_unitig_0_quiver_consensus_2146818_2147885 | -
rxn16263_c0: R09426 | UDPglucuronate + 4-(Methylnitrosamino)-1-(3-pyridyl)-1-butanol ⇌ UDP + 4-(Methylnitrosamino)-1-(3-pyridyl)-1-butanol glucuronide | cytosol | 2.4.1.17 | gnl_DSMZ_unitig_0_quiver_consensus_2146818_2147885 | -
rxn16264_c0: R09427 | H+ + UDPglucuronate + 4-(Methylnitrosamino)-1-(3-pyridyl)-1-butanol ⇌ UDP + NNAL-N-glucuronide | cytosol | 2.4.1.17 | gnl_DSMZ_unitig_0_quiver_consensus_2146818_2147885 | -